De Novo Triacylglycerol Biosynthesis TG(16:0/18:4(6Z,9Z,12Z,15Z)/20:0) (SMP0065302, PW066312)

Organism: Mus musculus
Category: Metabolic

Description
A triglyceride (TG, triacylglycerol, TAG, or triacylglyceride) is an ester derived from glycerol and three fatty acids. Triglycerides are the main constituents of body fat in humans and other animals, as well as vegetable fat. They are also present in the blood to enable the bidirectional transference of adipose fat and blood glucose from the liver, and are a major component of human skin oils (Wikipedia). De novo biosynthesis of triglycerides is also known as the phosphatidic acid pathway, and it is mainly associated with the liver and adipose tissue. All membrane-localized enzymes are coloured dark green in the image. First, dihydroxyacetone phosphate (or glycerone phosphate) from glycolysis is used by the cytosolic enzyme glycerol-3-phosphate dehydrogenase [NAD(+)] to synthesize sn-glycerol 3-phosphate. Second, the mitochondrial outer membrane enzyme glycerol-3-phosphate acyltransferase esterifies an acyl-group to the sn-1 position of sn-glycerol 3-phosphate to form 1-acyl-sn-glycerol 3-phosphate (lysophosphatidic acid or LPA). The next three steps are localized to the endoplasmic reticulum membrane. The enzyme 1-acyl-sn-glycerol-3-phosphate acyltransferase converts LPA into phosphatidic acid (1,2-diacyl-sn-glycerol 3-phosphate) by esterifying an acyl-group to the sn-2 position of the glycerol backbone. Next, magnesium-dependent phosphatidate phosphatase catalyzes the conversion of phosphatidic acid into diacylglycerol. Last, the enzyme diacylglycerol O-acyltransferase synthesizes triacylglycerol from diacylglycerol and a fatty acyl-CoA.

Proteins
Diacylglycerol O-acyltransferase 1 (Dgat1, Q9Z2A7); Glycerol-3-phosphate acyltransferase 1, mitochondrial (Gpam, Q61586); Phosphatidate phosphatase LPIN1 (Lpin1, Q91ZP3); 1-acyl-sn-glycerol-3-phosphate acyltransferase beta (Agpat2, Q8K3K7); Glycerol-3-phosphate dehydrogenase [NAD(+)], cytoplasmic (Gpd1, P13707)

Metabolites
Coenzyme A; DG(16:0/18:4(6Z,9Z,12Z,15Z)/0:0); Dihydroxyacetone phosphate; Eicosanoyl-CoA; Glycerol 3-phosphate; Hydrogen Ion; LPA(16:0/0:0); NAD; NADH; PA(16:0/18:4(6Z,9Z,12Z,15Z)); Palmityl-CoA; Phosphate; Stearidonoyl-CoA; TG(16:0/18:4(6Z,9Z,12Z,15Z)/20:0); Water

Reactions
1. NADH + Dihydroxyacetone phosphate + Hydrogen Ion => NAD + Glycerol 3-phosphate; enzyme: Glycerol-3-phosphate dehydrogenase [NAD(+)], cytoplasmic (Gpd1)
2. Palmityl-CoA + Glycerol 3-phosphate => Coenzyme A + LPA(16:0/0:0); enzyme: Glycerol-3-phosphate acyltransferase 1, mitochondrial (Gpam)
3. Transport: LPA(16:0/0:0) [Mitochondrial Outer Membrane] => LPA(16:0/0:0) [Endoplasmic Reticulum Membrane]
4. LPA(16:0/0:0) + Stearidonoyl-CoA => Coenzyme A + PA(16:0/18:4(6Z,9Z,12Z,15Z)); enzyme: 1-acyl-sn-glycerol-3-phosphate acyltransferase beta (Agpat2)
5. PA(16:0/18:4(6Z,9Z,12Z,15Z)) + Water => DG(16:0/18:4(6Z,9Z,12Z,15Z)/0:0) + Phosphate; enzyme: Phosphatidate phosphatase LPIN1 (Lpin1)
6. DG(16:0/18:4(6Z,9Z,12Z,15Z)/0:0) + Eicosanoyl-CoA => Coenzyme A + TG(16:0/18:4(6Z,9Z,12Z,15Z)/20:0); enzyme: Diacylglycerol O-acyltransferase 1 (Dgat1)

Linked pathways
Glycolysis via Dihydroxyacetone phosphate